Cardiolipin Biosynthesis CL(i-13:0/a-17:0/i-13:0/i-21:0)[rac] (SMP0368300, PW374163)

Organism: Homo sapiens
Category: Metabolite Pathway / Metabolic

Description:
Cardiolipin (CL) is an important component of the inner mitochondrial membrane where it constitutes about 20% of the total lipid composition. It is essential for the optimal function of numerous enzymes that are involved in mitochondrial energy metabolism (Wikipedia). Cardiolipin biosynthesis occurs mainly in the mitochondria, but there also exists an alternative synthesis route for CDP-diacylglycerol that takes place in the endoplasmic reticulum. This second route may supplement this pathway. All membrane-localized enzymes are coloured dark green in the image. First, dihydroxyacetone phosphate (or glycerone phosphate) from glycolysis is used by the cytosolic enzyme glycerol-3-phosphate dehydrogenase [NAD(+)] to synthesize sn-glycerol 3-phosphate. Second, the mitochondrial outer membrane enzyme glycerol-3-phosphate acyltransferase esterifies an acyl-group to the sn-1 position of sn-glycerol 3-phosphate to form 1-acyl-sn-glycerol 3-phosphate (lysophosphatidic acid or LPA). Third, the enzyme 1-acyl-sn-glycerol-3-phosphate acyltransferase converts LPA into phosphatidic acid (PA or 1,2-diacyl-sn-glycerol 3-phosphate) by esterifying an acyl-group to the sn-2 position of the glycerol backbone. PA is then transferred to the inner mitochondrial membrane to continue cardiolipin synthesis. Fourth, magnesium-dependent phosphatidate cytidylyltransferase catalyzes the conversion of PA into CDP-diacylglycerol. Fifth, CDP-diacylglycerol--glycerol-3-phosphate 3-phosphatidyltransferase synthesizes phosphatidylglycerophosphate (PGP). Sixth, phosphatidylglycerophosphatase and protein-tyrosine phosphatase dephosphorylates PGP to form phosphatidylglycerol (PG). Last, cardiolipin synthase catalyzes the synthesis of cardiolipin by transferring a phosphatidyl group from a second CDP-diacylglycerol to PG. It requires a divalent metal cation cofactor.

Reactions among these elements:
1. Dihydroxyacetone phosphate + NADH => Glycerol 3-phosphate + NAD; catalyst: Glycerol-3-phosphate dehydrogenase [NAD(+)], cytoplasmic (GPD1)
2. Isotridecanoyl-CoA + Glycerol 3-phosphate => Coenzyme A + LysoPA(i-13:0/0:0); catalyst: Glycerol-3-phosphate acyltransferase (GPAM)
3. LysoPA(i-13:0/0:0) + Anteisoheptadecanoyl-CoA => PA(i-13:0/a-17:0) + Coenzyme A; catalyst: 1-Acyl-sn-glycerol-3-phosphate acyltransferase epsilon (AGPAT5)
4. Cytidine triphosphate + PA(i-13:0/a-17:0) => Pyrophosphate + CDP-DG(i-13:0/a-17:0); catalyst: Phosphatidate cytidylyltransferase 2 (CDS2)
5. CDP-DG(i-13:0/a-17:0) + Glycerol 3-phosphate => PGP(i-13:0/a-17:0) + Cytidine monophosphate; catalyst: CDP-diacylglycerol--glycerol-3-phosphate 3-phosphatidyltransferase, mitochondrial (PGS1)

Proteins:
Glycerol-3-phosphate dehydrogenase [NAD(+)], cytoplasmic (GPD1, P21695); 1-Acyl-sn-glycerol-3-phosphate acyltransferase epsilon (AGPAT5, Q9NUQ2); Phosphatidate cytidylyltransferase 2 (CDS2, O95674); CDP-diacylglycerol--glycerol-3-phosphate 3-phosphatidyltransferase, mitochondrial (PGS1, Q32NB8); Phosphatidylglycerophosphatase and protein-tyrosine phosphatase 1 (PTPMT1, Q8WUK0); Cardiolipin synthase (CRLS1, Q9UJA2); Glycerol-3-phosphate acyltransferase

Genes in the diagram:
GPAM

Metabolites:
Anteisoheptadecanoyl-CoA; CDP-DG(i-13:0/a-17:0); CDP-DG(i-13:0/i-21:0); Coenzyme A; Cytidine monophosphate; Cytidine triphosphate; Dihydroxyacetone phosphate; Glycerol 3-phosphate; Hydrogen Ion; Isotridecanoyl-CoA; LysoPA(i-13:0/0:0); NAD; NADH; PA(i-13:0/a-17:0); PG(16:0/16:0); PGP(i-13:0/a-17:0); Phosphate; Pyrophosphate; Water

References:
PMID 16678169, PMID 21173190, PMID 22409430, PMID 16460752, PMID 24549054, PMID 7772607, PMID 14702039, PMID 17974005